Pseudomonas aeruginosa UCBPP-PA14 Glycans (ccomee/python-file): One carbon pool by folate
Organism: Pseudomonas aeruginosa UCBPP-PA14
3 reactions and 2 genes.

- NADH + H+ + 5-10-Methylenetetrahydrofolate => NAD + 5-Methyltetrahydrofolate in the cytosol. 5,10-methylenetetrahydrofolate reductase (NADH) (EC 1.5.1.20), encoded by metF [PA14_05590]. Rhea 19821, 19822; KEGG R07168; MetaNetX MNXR3644. *JAB 07/16/14 - corrected subsystem assignment
- NADP + 5-10-Methylenetetrahydrofolate => NADPH + 5-10-Methenyltetrahydrofolate in the cytosol. Methylenetetrahydrofolate dehydrogenase (NADP) (EC 1.5.1.5), encoded by folD [PA14_41350]. Rhea 22812, 22813; KEGG R01220; MetaNetX MNXR3642. *JAB 07/16/14 - corrected subsystem assignment
- H2O + 5-10-Methenyltetrahydrofolate => H+ + 10-Formyltetrahydrofolate in the cytosol. Methenyltetrahydrofolate cyclohydrolase (EC 3.5.4.9, 6.3.4.3), encoded by folD [PA14_41350]. Rhea 23700, 23701; KEGG R01655; MetaNetX MNXR3641. *JAB 07/16/14 - corrected subsystem assignment